Mada85 (Talon-Jost/SynCom): UMP biosynthesis III
Organism: an organism or community that the file does not name
8 reactions and 6 genes.

1. hydrogen-carbonate:L-glutamine amido-ligase (ADP-forming, carbamate-phosphorylating) (rxn00414_c0), EC 6.3.5.5, 2.7.2.9
   H2O + 2 ATP + L-Glutamine + H2CO3 => Phosphate + 2 H+ + 2 ADP + L-Glutamate + Carbamoylphosphate  (cytosol)
   Genes: gnl_DSMZ_unitig_0_quiver_consensus_1835016_1831717 and gnl_DSMZ_unitig_0_quiver_consensus_1836146_1835043

2. Carbamoyl-phosphate:L-aspartate carbamoyltransferase (rxn01018_c0), EC 2.1.3.2
   Carbamoylphosphate + L-Aspartate <=> Phosphate + H+ + N-Carbamoyl-L-aspartate  (cytosol)

3. (S)-Dihydroorotate amidohydrolase (rxn01465_c0), EC 3.5.2.3
   H2O + S-Dihydroorotate <=> H+ + N-Carbamoyl-L-aspartate  (cytosol)
   Genes: gnl_DSMZ_unitig_0_quiver_consensus_1837354_1836197

4. (S)-dihydroorotate:NAD+ oxidoreductase (rxn01361_c0), EC 1.3.1.14
   NAD + S-Dihydroorotate => H+ + NADH + Orotate  (cytosol)
   Genes: gnl_DSMZ_unitig_0_quiver_consensus_1830785_1829850

5. Orotidine-5'-phosphate:diphosphate phospho-alpha-D-ribosyl-transferase (rxn01362_c0), EC 2.4.2.10
   PRPP + Orotate => PPi + H+ + Orotidylic acid  (cytosol)
   Genes: gnl_DSMZ_unitig_0_quiver_consensus_2990389_2989841

6. orotidine-5'-phosphate carboxy-lyase (UMP-forming) (rxn00710_c0), EC 4.1.1.23
   H+ + Orotidylic acid => CO2 + UMP  (cytosol)
   Genes: gnl_DSMZ_unitig_0_quiver_consensus_1829775_1828954

7. rxn07456 (rxn07456_c0), EC 6.3.5.5, 2.7.2.9
   NH3 + 2 ATP + H2CO3 => Phosphate + 2 H+ + 2 ADP + Carbamoylphosphate  (cytosol)
   Genes: gnl_DSMZ_unitig_0_quiver_consensus_1835016_1831717 and gnl_DSMZ_unitig_0_quiver_consensus_1836146_1835043

8. 5-fluorouridine monophosphate:diphosphate phospho-alpha-D-ribosyl-transferase (rxn11759_c0), EC 2.4.2.10
   PRPP + 5-FU => PPi + 5-Fluorouridine monophosphate  (cytosol)
   Genes: gnl_DSMZ_unitig_0_quiver_consensus_2990389_2989841

Genes: gnl_DSMZ_unitig_0_quiver_consensus_1835016_1831717, gnl_DSMZ_unitig_0_quiver_consensus_1836146_1835043, gnl_DSMZ_unitig_0_quiver_consensus_1829775_1828954, gnl_DSMZ_unitig_0_quiver_consensus_1830785_1829850, gnl_DSMZ_unitig_0_quiver_consensus_2990389_2989841, gnl_DSMZ_unitig_0_quiver_consensus_1837354_1836197